Folate Metabolism in Bifidobacterium dentium ATCC 27678
Subsystem of Bifidobacterium dentium ATCC 27678 (cgj-tang/MAMBO_MCMC_run), a genome-scale metabolic model of Bifidobacterium dentium ATCC 27678. It holds 14 reactions and 11 genes.
The model file names no subsystems; reactions are grouped by the subsystem or pathway that their identifiers have in BiGG, VMH, KEGG or MetaCyc, so a group may be only a fragment of its pathway.

1. alkaline phosphatase (Dihydroneopterin) (AKP1), EC 3.1.3.1
   7,8-dihydroneopterin 3'-triphosphate(4-) + 3 H2O → Dihydroneopterin + 2 H+ + 3 phosphate  (cytosol)
   Genes: 6666666.58910.peg.784 [g8]

2. dihydroneopterin aldolase (DHNPA2), EC 4.1.2.25
   Dihydroneopterin → 6-hydroxymethyl dihydropterin + glycolaldehyde  (cytosol)
   Genes: 6666666.58910.peg.185 [g175]

3. dihydrofolate reductase (DHFOR2), EC 1.5.1.3
   7,8-Dihydrofolate + NADP+ ⇌ Folate + NADPH  (cytosol)
   Genes: 6666666.58910.peg.213 [g171]

4. folylpolyglutamate synthetase (FPGS), EC 6.3.2.17
   ATP + 4 L-glutamate(1-) + 5,6,7,8-Tetrahydrofolate → pentaglutamyl folate (THF) + ADP + 3 H2O + H+ + phosphate  (cytosol)
   Genes: 6666666.58910.peg.1421 [g210]

5. TetrahydrofolateL-glutamate gamma-ligase (ADP-forming) (FPGS_tm), EC 6.3.2.17
   ATP + L-glutamate(1-) + 5,6,7,8-Tetrahydrofolate → ADP + H+ + phosphate + Tetrahydrofolyl-[Glu](2)  (cytosol)
   Genes: 6666666.58910.peg.1448 [g172] and 6666666.58910.peg.1448 [g172]

6. 5-formethyltetrahydrofolate cyclo-ligase (FTHFCL), EC 6.3.3.2
   5-formyltetrahydrofolate(2-) + ATP → ADP + 5,10-Methenyltetrahydrofolate + phosphate  (cytosol)
   Genes: 6666666.58910.peg.335 [g214]

7. methenyltetrahydrofolate cyclohydrolase (MTHFC), EC 3.5.4.9
   H2O + 5,10-Methenyltetrahydrofolate ⇌ 10-Formyltetrahydrofolate + H+  (cytosol)
   Genes: (6666666.58910.peg.2057 [g348] and 6666666.58910.peg.2057 [g348]) or 6666666.58910.peg.475 [g215]

8. folylpolyglutamate synthetase (10fthf) (FPGS7), EC 6.3.2.17
   10-Formyltetrahydrofolate + ATP + 4 L-glutamate(1-) → 10-formyltetrahydrofolate-[Glu](5) + ADP + 3 H2O + H+ + phosphate  (cytosol)
   Genes: 6666666.58910.peg.1448 [g172] and 6666666.58910.peg.1448 [g172]

9. methylenetetrahydrofolate dehydrogenase (NADP) (MTHFD), EC 1.5.1.5
   5,10-Methylenetetrahydrofolate + NADP+ ⇌ 5,10-Methenyltetrahydrofolate + NADPH  (cytosol)
   Genes: 6666666.58910.peg.2057 [g348] and 6666666.58910.peg.2057 [g348]

10. Formate-tetrahydrofolate ligase (FTHFL), EC 6.3.2.17
   ATP + Formate + 5,6,7,8-Tetrahydrofolate → 10-Formyltetrahydrofolate + ADP + phosphate  (cytosol)
   Genes: 6666666.58910.peg.475 [g215]

11. 2-amino-4-hydroxy-6-hydroxymethyldihydropteridine diphosphokinase (HPPK), EC 2.7.6.3
   2-Amino-4-hydroxy-6-hydroxymethyl-7,8-dihydropteridine + ATP → 2-Amino-4-hydroxy-6-hydroxymethyl-7,8-dihydropteridine diphosphate + AMP + H+  (cytosol)
   Genes: 6666666.58910.peg.190 [g174]

12. dihydropteroate synthase (FOLD3), EC 2.5.1.15
   2-Amino-4-hydroxy-6-hydroxymethyl-7,8-dihydropteridine diphosphate + 4-Aminobenzoate → Dihydropteroate + Diphosphate  (cytosol)
   Genes: 6666666.58910.peg.191 [g181]

13. methylenetetrahydrofolate reductase NADPH2 (METFR), EC 1.5.1.20
   5-Methyltetrahydrofolate + NADP+ ⇌ 2 H+ + 5,10-Methylenetetrahydrofolate + NADPH  (cytosol)
   Genes: 6666666.58910.peg.1873 [g344]

14. 5-methyltetrahydrofolate:NAD+ oxidoreductase One carbon pool by folate / Methane metabolism EC:1.5.1.20 (r0792)
   5-Methyltetrahydrofolate + NAD+ ⇌ 2 H+ + 5,10-Methylenetetrahydrofolate + NADH  (cytosol)
   Genes: 6666666.58910.peg.1873 [g344]